# Cardiolipin Biosynthesis CL(8:0/10:0/10:0/a-13:0) (SMP0226131)

Organism: Homo sapiens
Category: Metabolite Pathway / Metabolic

## Description
Cardiolipin (CL) is an important component of the inner mitochondrial membrane where it constitutes about 20% of the total lipid composition. It is essential for the optimal function of numerous enzymes that are involved in mitochondrial energy metabolism (Wikipedia). Cardiolipin biosynthesis occurs mainly in the mitochondria, but there also exists an alternative synthesis route for CDP-diacylglycerol that takes place in the endoplasmic reticulum. This second route may supplement this pathway. All membrane-localized enzymes are coloured dark green in the image. First, dihydroxyacetone phosphate (or glycerone phosphate) from glycolysis is used by the cytosolic enzyme glycerol-3-phosphate dehydrogenase [NAD(+)] to synthesize sn-glycerol 3-phosphate. Second, the mitochondrial outer membrane enzyme glycerol-3-phosphate acyltransferase esterifies an acyl-group to the sn-1 position of sn-glycerol 3-phosphate to form 1-acyl-sn-glycerol 3-phosphate (lysophosphatidic acid or LPA). Third, the enzyme 1-acyl-sn-glycerol-3-phosphate acyltransferase converts LPA into phosphatidic acid (PA or 1,2-diacyl-sn-glycerol 3-phosphate) by esterifying an acyl-group to the sn-2 position of the glycerol backbone. PA is then transferred to the inner mitochondrial membrane to continue cardiolipin synthesis. Fourth, magnesium-dependent phosphatidate cytidylyltransferase catalyzes the conversion of PA into CDP-diacylglycerol. Fifth, CDP-diacylglycerol--glycerol-3-phosphate 3-phosphatidyltransferase synthesizes phosphatidylglycerophosphate (PGP). Sixth, phosphatidylglycerophosphatase and protein-tyrosine phosphatase dephosphorylates PGP to form phosphatidylglycerol (PG). Last, cardiolipin synthase catalyzes the synthesis of cardiolipin by transferring a phosphatidyl group from a second CDP-diacylglycerol to PG. It requires a divalent metal cation cofactor.

## Reactions among these elements
1. Dihydroxyacetone phosphate + NADH => Glycerol 3-phosphate + NAD; catalysed by Glycerol-3-phosphate dehydrogenase [NAD(+)], cytoplasmic (GPD1)
2. Octanoyl-CoA + Glycerol 3-phosphate => Coenzyme A + LysoPA(8:0/0:0); catalysed by Glycerol-3-phosphate acyltransferase (GPAM)

## Proteins
Glycerol-3-phosphate dehydrogenase [NAD(+)], cytoplasmic (GPD1, P21695); 1-Acyl-sn-glycerol-3-phosphate acyltransferase epsilon (AGPAT5, Q9NUQ2); Phosphatidate cytidylyltransferase 2 (CDS2, O95674); CDP-diacylglycerol--glycerol-3-phosphate 3-phosphatidyltransferase, mitochondrial (PGS1, Q32NB8); Phosphatidylglycerophosphatase and protein-tyrosine phosphatase 1 (PTPMT1, Q8WUK0); Cardiolipin synthase (CRLS1, Q9UJA2); Glycerol-3-phosphate acyltransferase

## Genes in the diagram
GPAM

## Metabolites
Coenzyme A; Cytidine monophosphate; Cytidine triphosphate; Decanoyl-CoA; Dihydroxyacetone phosphate; Glycerol 3-phosphate; Hydrogen Ion; LysoPA(8:0/0:0); NAD; NADH; Octanoyl-CoA; PA(8:0/10:0); PG(16:0/16:0); Phosphate; Pyrophosphate; Water

## References
PMID 16678169, PMID 21173190, PMID 22409430, PMID 18238778, PMID 16460752, PMID 24549054, PMID 7772607, PMID 14702039, PMID 17974005